S13_minglc_871_04-11-2021 (andreas-wagner-uzh/community-assembly-2022): Pentose phosphate pathway
Organism: an organism or community that the file does not name
6 reactions.
The model file names no subsystems; reactions are grouped by the subsystem or pathway that their identifiers have in BiGG, VMH, KEGG or MetaCyc, so a group may be only a fragment of its pathway.

1. D-arabino-3-Hexulose 6-phosphate formaldehyde-lyase
   Formaldehyde + ru5p-D → D-arabino-6-Phospho-hex-3-ulose  (cytosol)

2. 2-dehydro-3-deoxy-D-gluconate-6-phosphate
   2ddg6p ⇌ Pyruvate + Glyceraldehyde3-phosphate  (cytosol)

3. Sedoheptulose-7-phosphate:D-glyceraldehyde-3-phosphate
   Glyceraldehyde3-phosphate + s7p ⇌ D-fructose-6-phosphate + D-Erythrose4-phosphate  (cytosol)

4. D-Glucono-1,5-lactone lactonohydrolase
   H2O + Gluconolactone → glcn  (cytosol)

5. D-gluconate:NADP+ oxidoreductase
   NADP + glcn ⇌ NADPH + H+ + 2dhguln  (cytosol)

6. D-gluconate hydro-lyase
   glcn → H2O + 2ddglcn  (cytosol)